Pathway: Biosynthesis of vancomycin group antibiotics - Nostoc sp. UHCC 0702
KEGG pathway nosu01055
Organism: Nostoc sp. UHCC 0702 (Prokaryotes > Bacteria > Cyanobacteriota > Nostoc)
Projected from a reference pathway through KEGG orthologs, so not all of it need apply to this organism.
Only part of this genome's gene assignments is listed here.
Class: Metabolism > Metabolism of terpenoids and polyketides

Reactions
* dTDP-glucose => dTDP-4-oxo-6-deoxy-D-glucose. dTDP-glucose <=> dTDP-4-oxo-6-deoxy-D-glucose + H2O (R06513, EC 4.2.1.46). Catalysed by dTDP-glucose 4,6-dehydratase: rfbB (JYQ62_24605).
